A KEGG organism pathway
Organism: Levilactobacillus brevis KB290 (Prokaryotes > Bacteria > Bacilli > Levilactobacillus)
The steps and any description are KEGG's general ones. This genome's genes are matched to them by orthology.
Only part of this genome's gene assignments is listed here.

Genes
- LVISKB_2334: Beta-galactosidase large subunit [K01190; EC 3.2.1.23]
- LVISKB_0246: Glucan Endo-1 6-Beta-Glucosidase [K01201; EC 3.2.1.45]

This pathway is Other glycan degradation - Levilactobacillus brevis KB290.
KEGG pathway lbk00511
Class: Metabolism > Glycan biosynthesis and metabolism
